Brevundimonas-naejangsanensis (paromita98/RECONSTRUCTION-OF-GENOME-SCALE-METABOLIC-MODEL): fatty acid beta-oxidation III (unsaturated, odd number)
Organism: Brevundimonas naejangsanensis
5 reactions and 2 genes.

1. 3-cis-Dodecenoyl-CoA delta3-cis-delta2-trans-isomerase, EC 5.3.3.8
   (3Z)-Dodecenoyl-CoA ⇌ H+ + (2E)-Dodecenoyl-CoA  (cytosol)
   Genes: NZ_CP032707_1_191874_189739 or NZ_CP032707_1_851666_853837

2. cis,cis-3,6-Dodecadienoyl-CoA delta3-cis-delta2-trans-isomerase, EC 5.3.3.8
   cis,cis-3,6-Dodecadienoyl-CoA ⇌ trans,cis-Lauro-2,6-dienoyl-CoA  (cytosol)
   Genes: NZ_CP032707_1_191874_189739 or NZ_CP032707_1_851666_853837

3. hexadecenoyl-coa cis-trans isomerization, EC 5.3.3.8
   Hexadecenoyl-CoA → H+ + (2E)-Hexadecenoyl-CoA  (cytosol)
   Genes: NZ_CP032707_1_191874_189739 or NZ_CP032707_1_851666_853837

4. Octadecenoyl-coa cis-trans isomerization, EC 5.3.3.8
   Octadecenoyl-CoA → (2E)-Octadecenoyl-CoA  (cytosol)
   Genes: NZ_CP032707_1_191874_189739 or NZ_CP032707_1_851666_853837

5. tetradecenoyl-coa cis-trans isomerization, EC 5.3.3.8
   Tetradecenoyl-CoA → H+ + (2E)-Tetradecenoyl-CoA  (cytosol)
   Genes: NZ_CP032707_1_191874_189739 or NZ_CP032707_1_851666_853837